178339.10 (emmamglass/ProbioticsAndWomensHealth): Chlorocyclohexane and chlorobenzene degradation
Organism: Pauljensenia hongkongensis
5 reactions and 1 gene.
The model file names no subsystems; reactions are grouped by the subsystem or pathway that their identifiers have in BiGG, VMH, KEGG or MetaCyc, so a group may be only a fragment of its pathway.
The model names genes by KEGG entries, such as bop:AXW83_05005. These are probably homologs, not this organism's own genes.

reaction | equation | compartment | EC | gene rule | PMID
rxn38509_c: 4-carboxymethylenebut-2-en-4-olide lactonohydrolase | trans-4-Carboxymethylenebut-2-en-4-olide + H2O <-> Maleylacetate + H+ | cytosol | 3.1.1.45 | bop:AXW83_05005 | -
rxn38059_c: 4-Carboxymethylenebut-2-en-4-olide lactonohydrolase | 4-Carboxymethylenebut-2-en-4-olide + H2O <-> H+ + Maleylacetate | cytosol | 3.1.1.45 | bop:AXW83_05005 | -
rxn04650_c: 4-carboxymethylenebut-2-en-4-olide lactonohydrolase | 2,5-Dichloro-carboxymethylenebut-2-en-4-olide + H2O -> 2,5-Dichloro-4-oxohex-2-enedioate + H+ | cytosol | 3.1.1.45 | bop:AXW83_05005 | -
rxn15998_c: 2,3,5-trichlorodienelactone lactonohydrolase | 2,3,5-Trichlorodienelactone + H2O -> 2,3,5-Trichloromaleylacetate + H+ | cytosol | 3.1.1.45 | bop:AXW83_05005 | -
rxn03800_c: Protoanemonin lactonohydrolase | Protoanemonin + H2O <-> cis-Acetylacrylate + H+ | cytosol | 3.1.1.45 | bop:AXW83_05005 | -